One subsystem of CLasA4_M13 (cristalzucsd/Liberibacter), a genome-scale metabolic model of an organism or community that the file does not name: 14 reactions and 9 genes.

1. Glutamyl-tRNA reductase, EC 1.2.1.70
   Nicotinamide adenine dinucleotide phosphate - reduced + H+ + L-Glutamyl-tRNA(Glu) → Nicotinamide adenine dinucleotide phosphate + L-Glutamate 1-semialdehyde + TRNA (Glu)  (cytosol)

2. Glutamate-1-semialdehyde aminotransferase, EC 5.4.3.8
   L-Glutamate 1-semialdehyde → 5-Amino-4-oxopentanoate  (cytosol)
   Genes: VBICanLib130745_0345

3. Porphobilinogen synthase, EC 4.2.1.24
   2 5-Amino-4-oxopentanoate → H+ + 2 H2O + Porphobilinogen  (cytosol)
   Genes: VBICanLib130745_0257

4. Hydroxymethylbilane synthase, EC 2.5.1.61, 4.3.1.8
   H2O + 4 Porphobilinogen → 4 Ammonium + Hydroxymethylbilane  (cytosol)
   Genes: VBICanLib130745_0986

5. Uroporphyrinogen-III synthase, EC 4.2.1.75
   Hydroxymethylbilane → H2O + Uroporphyrinogen III  (cytosol)

6. Uroporphyrinogen methyltransferase, EC 2.1.1.107
   2 S-Adenosyl-L-methionine + Uroporphyrinogen III → H+ + 2 S-Adenosyl-L-homocysteine + Dihydrosirohydrochlorin  (cytosol)

7. Sirohydrochlorin dehydrogenase (NAD), EC 1.3.1.76
   Nicotinamide adenine dinucleotide + Dihydrosirohydrochlorin → H+ + Nicotinamide adenine dinucleotide - reduced + Sirohydrochlorin  (cytosol)

8. Sirohydrochlorin ferrochelatase, EC 4.99.1.4
   Fe2+ + Sirohydrochlorin → 3 H+ + Siroheme  (cytosol)
   Genes: VBICanLib130745_0636

9. Uroporphyrinogen decarboxylase (uroporphyrinogen III), EC 4.1.1.37
   4 H+ + Uroporphyrinogen III → 4 CO2 + Coproporphyrinogen III  (cytosol)
   Genes: VBICanLib130745_0428

10. Coproporphyrinogen oxidase (O2 required), EC 1.3.3.3
   2 H+ + O2 + Coproporphyrinogen III → 2 CO2 + 2 H2O + Protoporphyrinogen IX  (cytosol)
   Genes: VBICanLib130745_0081

11. Protoporphyrinogen oxidase (aerobic), EC 1.3.3.4
   1.5 O2 + Protoporphyrinogen IX → 3 H2O + Protoporphyrin  (cytosol)
   Genes: VBICanLib130745_1023

12. Ferrochelatase, EC 4.99.1.1
   Fe2+ + Protoporphyrin → 2 H+ + Protoheme  (cytosol)
   Genes: VBICanLib130745_0574

13. Heme O synthase, EC 2.5.1.-
   H2O + Protoheme + Farnesyl diphosphate → Diphosphate + Heme O  (cytosol)
   Genes: VBICanLib130745_0267

14. Uroporphyrinogen decarboxylase (uroporphyrinogen I), EC 4.1.1.37
   4 H+ + Uroporphyrinogen I → 4 CO2 + Coproporphyrinogen I  (cytosol)
   Genes: VBICanLib130745_0428

Genes: VBICanLib130745_0081, VBICanLib130745_0574, VBICanLib130745_0345, VBICanLib130745_0267, VBICanLib130745_0986, VBICanLib130745_0257, VBICanLib130745_1023, VBICanLib130745_0636, VBICanLib130745_0428

Subsystem: Porphyrin and Chlorophyll Metabolism